Model Exported from COBRA Toolbox (emilpaulitz/PCM): 5'-Deoxyadenosine salvage
Organism: an organism or community that the file does not name
4 reactions and 1 gene.

- 5-Deoxy-D-ribulose 1-phosphate + 0.542616 prot_Q9FN41 -> 2 H+, proton + Acetaldehyde + glycerone phosphate in the chloroplast. 5-deoxy-D-ribulose 1-phosphate acetaldehyde-lyase (glycerone-phosphate-forming) (EC 4.1.2.62), encoded by At5g53850. Rhea 61300, 61301; KEGG R12612; MetaNetX MNXR171636.
- 2 H+, proton + Acetaldehyde + glycerone phosphate + 0.527856 prot_Q9FN41 -> 5-Deoxy-D-ribulose 1-phosphate in the chloroplast. 5-deoxy-D-ribulose 1-phosphate acetaldehyde-lyase (glycerone-phosphate-forming) (reversible) (EC 4.1.2.62), encoded by At5g53850. Rhea 61300, 61301; KEGG R12612; MetaNetX MNXR171636.
- Orthophosphate + 2 H+, proton + 5'-Deoxyadenosine + 0.951532 prot_Q9FN41 -> Adenine + 5-Deoxyribose-1-phosphate in the chloroplast. 5'-Deoxyadenosine phosphorylase, encoded by At5g53850.
- 5-Deoxyribose-1-phosphate + 0.951532 prot_Q9FN41 -> 5-Deoxy-D-ribulose 1-phosphate in the chloroplast. D-5-Deoxyribose 1-phosphate isomerase, encoded by At5g53850.